Glycine, serine and threonine metabolism in Parabacteroides sp. ASF519
Subsystem of Parabacteroides_sp__ASF519_SEED_model (gregmedlock/bagm), a genome-scale metabolic model of Parabacteroides sp. ASF519. It holds 22 reactions and 26 genes.
The model file names no subsystems; reactions are grouped by the subsystem or pathway that their identifiers have in BiGG, VMH, KEGG or MetaCyc, so a group may be only a fragment of its pathway.

1. ATP:L-aspartate 4-phosphotransferase, EC 2.7.2.4
   ATP + L-Aspartate <=> ADP + 4-Phospho-L-aspartate  (cytosol_0)
   Genes: fig|1235803.3.peg.536 or fig|1235803.3.peg.3551 or fig|1235803.3.peg.90

2. L-Aspartate-4-semialdehyde:NADP+ oxidoreductase (phosphorylating), EC 1.2.1.11
   NADPH + H+ + 4-Phospho-L-aspartate => NADP + Phosphate + L-Aspartate4-semialdehyde  (cytosol_0)
   Genes: fig|1235803.3.peg.1535 or fig|1235803.3.peg.1535

3. L-Homoserine:NAD+ oxidoreductase, EC 1.1.1.3
   NAD + L-Homoserine <=> NADH + H+ + L-Aspartate4-semialdehyde  (cytosol_0)
   Genes: fig|1235803.3.peg.90 or fig|1235803.3.peg.90

4. L-Homoserine:NADP+ oxidoreductase, EC 1.1.1.3
   NADP + L-Homoserine <=> NADPH + H+ + L-Aspartate4-semialdehyde  (cytosol_0)
   Genes: fig|1235803.3.peg.90 or fig|1235803.3.peg.90

5. ATP:(R)-glycerate 3-phosphotransferase, EC 2.7.1.31
   ATP + Glycerate <=> ADP + H+ + 3-Phosphoglycerate  (cytosol_0)
   Genes: fig|1235803.3.peg.3737 or fig|1235803.3.peg.27

6. 3-Phospho-D-glycerate:NAD+ 2-oxidoreductase, EC 1.1.1.95
   NAD + 3-Phosphoglycerate <=> NADH + H+ + 3-Phosphonooxypyruvate  (cytosol_0)
   Genes: fig|1235803.3.peg.234

7. 3-Phosphoserine:2-oxoglutarate aminotransferase, EC 2.6.1.52
   2-Oxoglutarate + phosphoserine <=> L-Glutamate + 3-Phosphonooxypyruvate  (cytosol_0)
   Genes: fig|1235803.3.peg.235

8. D-Glycerate:NADP+ 2-oxidoreductase, EC 1.1.1.79, 1.1.1.81
   NADP + Glycerate <=> NADPH + H+ + Hydroxypyruvate  (cytosol_0)
   Genes: (fig|1235803.3.peg.2009 or fig|1235803.3.peg.5503) or (fig|1235803.3.peg.2009 or fig|1235803.3.peg.5503)

9. D Glycerate NAD plus 2 oxidoreductase, EC 1.1.1.26, 1.1.1.29, 1.1.1.81
   NAD + Glycerate <=> NADH + H+ + Hydroxypyruvate  (cytosol_0)
   Genes: (fig|1235803.3.peg.5503 or fig|1235803.3.peg.2009) or (fig|1235803.3.peg.5503 or fig|1235803.3.peg.2009) or (fig|1235803.3.peg.5503 or fig|1235803.3.peg.2009)

10. O phospho L serine phosphohydrolase, EC 3.1.3.3
   H2O + phosphoserine => Phosphate + L-Serine  (cytosol_0)
   Genes: fig|1235803.3.peg.4662

11. L-serine ammonia-lyase, EC 4.2.1.13, 4.3.1.17, 4.3.1.19
   L-Serine => NH3 + Pyruvate  (cytosol_0)
   Genes: fig|1235803.3.peg.4267 and fig|1235803.3.peg.4267

12. 5,10-Methylenetetrahydrofolate:glycine hydroxymethyltransferase, EC 2.1.2.1
   H2O + Glycine + 5-10-Methylenetetrahydrofolate <=> L-Serine + Tetrahydrofolate  (cytosol_0)
   Genes: fig|1235803.3.peg.4399

13. L serine hydro lyase adding 1 C indol 3 ylglycerol 3 phosphate L tryptophan and glyceraldehyde 3 phosphate forming, EC 4.2.1.20
   L-Serine + Indoleglycerol phosphate => H2O + L-Tryptophan + Glyceraldehyde3-phosphate  (cytosol_0)
   Genes: fig|1235803.3.peg.302 and fig|1235803.3.peg.308

14. S aminomethyldihydrolipoylprotein 6S tetrahydrofolate aminomethyltransferase ammonia forming, EC 2.1.2.10
   Tetrahydrofolate + S-Aminomethyldihydrolipoylprotein => NH3 + 5-10-Methylenetetrahydrofolate + Dihydrolipolprotein  (cytosol_0)
   Genes: (fig|1235803.3.peg.1659 and fig|1235803.3.peg.99) or fig|1235803.3.peg.2155

15. dihydrolipoylprotein:NAD+ oxidoreductase, EC 1.8.1.4
   NAD + Dihydrolipolprotein <=> NADH + H+ + Lipoylprotein  (cytosol_0)
   Genes: fig|1235803.3.peg.1883 or (fig|1235803.3.peg.567 and fig|1235803.3.peg.1659) or (fig|1235803.3.peg.1659 and unknown genes

16. glycine lipoylprotein oxidoreductase decarboxylating and acceptor aminomethylating, EC 1.4.4.2
   Glycine + H+ + Lipoylprotein => CO2 + S-Aminomethyldihydrolipoylprotein  (cytosol_0)
   Genes: fig|1235803.3.peg.567

17. O phospho L homoserine phosphate lyase adding waterL threonine forming, EC 4.2.3.1, 4.2.99.2
   H2O + O-Phospho-L-homoserine => Phosphate + L-Threonine  (cytosol_0)
   Genes: fig|1235803.3.peg.92

18. L threonine ammonia lyase 2 oxobutanoate forming, EC 4.3.1.19
   L-Threonine => NH3 + 2-Oxobutyrate  (cytosol_0)
   Genes: fig|1235803.3.peg.1755

19. L-Threonine:NAD+ oxidoreductase, EC 1.1.1.103
   NAD + L-Threonine <=> NADH + H+ + L-2-Amino-acetoacetate  (cytosol_0)
   Genes: fig|1235803.3.peg.4355 or fig|1235803.3.peg.4355

20. Acetyl CoA glycine C acetyltransferase, EC 2.3.1.29
   Acetyl-CoA + Glycine <=> CoA + L-2-Amino-acetoacetate  (cytosol_0)
   Genes: fig|1235803.3.peg.4354

21. L threonine acetaldehyde lyase glycine forming, EC 4.1.2.5
   L-Threonine <=> Glycine + Acetaldehyde  (cytosol_0)
   Genes: fig|1235803.3.peg.491

22. L-Arginine:glycine amidinotransferase, EC 2.1.4.1
   Glycine + L-Arginine <=> Ornithine + Glycocyamine  (cytosol_0)
   Genes: fig|1235803.3.peg.2517